Ustilago Maydis Genome-Scale Metabolic Model (iAMB-RWTH-Aachen/Ustilago_maydis-GEM): PWY66-391, PWY-7288
Organism: Mycosarcoma maydis
35 reactions and 13 genes.

reaction | equation | compartment | EC | gene rule | PMID
RXN-11026-CPD-10267/OXYGEN-MOLECULE//T2-DECENOYL-COA/HYDROGEN-PEROXIDE.61. | decanoyl-CoA + oxygen → trans-delta2-decenoyl-CoA + hydrogen peroxide | cytoplasm | 1.3.3.6 | (um02028) or (um04324) or (um02208) | -
RXN-7699-CPD-12777//T2-DECENOYL-COA/WATER.33. | trans-delta2-decenoyl-CoA + H2O → (R)-3-hydroxydecanoyl-CoA | cytoplasm | 4.2.1.119 | um10038 | -
RXN66-485-CPD-12777/NAD//CPD0-2123/NADH/PROTON.37. | (R)-3-hydroxydecanoyl-CoA + NAD+ → 3-oxodecanoyl-CoA + NADH + H+ | cytoplasm | 1.1.1.- | um10825 | -
RXN-7699-POLYMER-INST-D-3-HYDROXYACYL-COA-C4-H8//CPD0-2108/WATER.56. | trans-oct-2-enoyl-CoA + H2O → POLYMER-INST-D-3-HYDROXYACYL-COA-C4-H8 | cytoplasm | 4.2.1.119 | um10038 | -
RXN66-485-POLYMER-INST-D-3-HYDROXYACYL-COA-C4-H8/NAD//CPD0-2106/NADH/PROTON.66. | POLYMER-INST-D-3-HYDROXYACYL-COA-C4-H8 + NAD+ → 3-oxooctanoyl-CoA + NADH + H+ | cytoplasm | 1.1.1.- | um10825 | -
ACYLCOASYN-RXN-BUTYRIC_ACID/CO-A/ATP//BUTYRYL-COA/PPI/AMP.43. | n-butanoate + CoA + ATP → butanoyl-CoA + diphosphate + AMP | cytoplasm | 6.2.1.3 | (um15048) or (um03737) or (um03958) or (um10088) | -
RXN-11026-BUTYRYL-COA/OXYGEN-MOLECULE//CROTONYL-COA/HYDROGEN-PEROXIDE.60. | butanoyl-CoA + oxygen → crotonyl-CoA + hydrogen peroxide | cytoplasm | 1.3.3.6 | (um02028) or (um04324) or (um02208) | -
ACYLCOASYN-RXN-POLYMER-INST-CPD66-39-C2-H4/CO-A/ATP//HEXANOYL-COA/PPI/AMP.59. | POLYMER-INST-CPD66-39-C2-H4 + CoA + ATP → hexanoyl-CoA + diphosphate + AMP | cytoplasm | 6.2.1.3 | (um15048) or (um03737) or (um03958) or (um10088) | -
RXN-11026-HEXANOYL-COA/OXYGEN-MOLECULE//CPD0-2121/HYDROGEN-PEROXIDE.58. | hexanoyl-CoA + oxygen → trans-hex-2-enoyl-CoA + hydrogen peroxide | cytoplasm | 1.3.3.6 | (um02028) or (um04324) or (um02208) | -
RXN-7699-POLYMER-INST-D-3-HYDROXYACYL-COA-C2-H4//CPD0-2121/WATER.56. | trans-hex-2-enoyl-CoA + H2O → POLYMER-INST-D-3-HYDROXYACYL-COA-C2-H4 | cytoplasm | 4.2.1.119 | um10038 | -
RXN66-485-POLYMER-INST-D-3-HYDROXYACYL-COA-C2-H4/NAD//K-HEXANOYL-COA/NADH/PROTON.71. | POLYMER-INST-D-3-HYDROXYACYL-COA-C2-H4 + NAD+ → 3-oxohexanoyl-CoA + NADH + H+ | cytoplasm | 1.1.1.- | um10825 | -
ACYLCOASYN-RXN-DODECANOATE/CO-A/ATP//LAUROYLCOA-CPD/PPI/AMP.45. | laurate + CoA + ATP → lauroyl-CoA + diphosphate + AMP | cytoplasm | 6.2.1.3 | (um15048) or (um03737) or (um03958) or (um10088) | -
RXN-11026-LAUROYLCOA-CPD/OXYGEN-MOLECULE//CPD-7222/HYDROGEN-PEROXIDE.59. | lauroyl-CoA + oxygen → 2-trans-dodecenoyl-CoA + hydrogen peroxide | cytoplasm | 1.3.3.6 | (um02028) or (um04324) or (um02208) | -
RXN-7699-POLYMER-INST-D-3-HYDROXYACYL-COA-C8-H16//CPD-7222/WATER.56. | 2-trans-dodecenoyl-CoA + H2O → POLYMER-INST-D-3-HYDROXYACYL-COA-C8-H16 | cytoplasm | 4.2.1.119 | um10038 | -
RXN66-485-POLYMER-INST-D-3-HYDROXYACYL-COA-C8-H16/NAD//CPD0-2105/NADH/PROTON.67. | POLYMER-INST-D-3-HYDROXYACYL-COA-C8-H16 + NAD+ → 3-oxododecanoyl-CoA + NADH + H+ | cytoplasm | 1.1.1.- | um10825 | -
ACYLCOASYN-RXN-POLYMER-INST-CPD66-39-C10-H20/CO-A/ATP//TETRADECANOYL-COA/PPI/AMP.66. | POLYMER-INST-CPD66-39-C10-H20 + CoA + ATP → myristoyl-CoA + diphosphate + AMP | cytoplasm | 6.2.1.3 | (um15048) or (um03737) or (um03958) or (um10088) | -
RXN-11026-TETRADECANOYL-COA/OXYGEN-MOLECULE//POLYMER-INST-TRANS-D2-ENOYL-COA-C10-H20/HYDROGEN-PEROXIDE.93. | myristoyl-CoA + oxygen → POLYMER-INST-TRANS-D2-ENOYL-COA-C10-H20 + hydrogen peroxide | cytoplasm | 1.3.3.6 | (um02028) or (um04324) or (um02208) | -
RXN-7699-POLYMER-INST-D-3-HYDROXYACYL-COA-C10-H20//POLYMER-INST-TRANS-D2-ENOYL-COA-C10-H20/WATER.88. | POLYMER-INST-TRANS-D2-ENOYL-COA-C10-H20 + H2O → POLYMER-INST-D-3-HYDROXYACYL-COA-C10-H20 | cytoplasm | 4.2.1.119 | um10038 | -
RXN66-485-POLYMER-INST-D-3-HYDROXYACYL-COA-C10-H20/NAD//CPD-10284/NADH/PROTON.68. | POLYMER-INST-D-3-HYDROXYACYL-COA-C10-H20 + NAD+ → 3-oxo-myristoyl-CoA + NADH + H+ | cytoplasm | 1.1.1.- | um10825 | -
KETOACYLCOATHIOL-RXN-LAUROYLCOA-CPD/ACETYL-COA//CPD-10284/CO-A.42. | 3-oxo-myristoyl-CoA + CoA → lauroyl-CoA + acetyl-CoA | cytoplasm | 2.3.1.16 | (um01090) or (um02715) or (um03298) or (um01843) | -
ACYLCOASYN-RXN-STEARIC_ACID/CO-A/ATP//STEAROYL-COA/PPI/AMP.44. | stearate + CoA + ATP → stearoyl-CoA + diphosphate + AMP | cytoplasm | 6.2.1.3 | (um15048) or (um03737) or (um03958) or (um10088) | -
RXN-11026-STEAROYL-COA/OXYGEN-MOLECULE//CPD-10262/HYDROGEN-PEROXIDE.58. | stearoyl-CoA + oxygen → trans-octadec-2-enoyl-CoA + hydrogen peroxide | cytoplasm | 1.3.3.6 | (um02028) or (um04324) or (um02208) | -
ACYLCOASYN-RXN-POLYMER-INST-CPD66-39-C16-H32/CO-A/ATP//CPD-9965/PPI/AMP.57. | POLYMER-INST-CPD66-39-C16-H32 + CoA + ATP → arachidoyl-CoA + diphosphate + AMP | cytoplasm | 6.2.1.3 | (um15048) or (um03737) or (um03958) or (um10088) | -
RXN-11026-CPD-9965/OXYGEN-MOLECULE//POLYMER-INST-TRANS-D2-ENOYL-COA-C16-H32/HYDROGEN-PEROXIDE.84. | arachidoyl-CoA + oxygen → POLYMER-INST-TRANS-D2-ENOYL-COA-C16-H32 + hydrogen peroxide | cytoplasm | 1.3.3.6 | (um02028) or (um04324) or (um02208) | -
RXN-7699-CPD-14275//POLYMER-INST-TRANS-D2-ENOYL-COA-C16-H32/WATER.57. | POLYMER-INST-TRANS-D2-ENOYL-COA-C16-H32 + H2O → (3R)-3-hydroxy-arachidoyl-CoA | cytoplasm | 4.2.1.119 | um10038 | -
RXN66-485-CPD-14275/NAD//CPD-14271/NADH/PROTON.37. | (3R)-3-hydroxy-arachidoyl-CoA + NAD+ → 3-oxo-arachidoyl-CoA + NADH + H+ | cytoplasm | 1.1.1.- | um10825 | -
KETOACYLCOATHIOL-RXN-STEAROYL-COA/ACETYL-COA//CPD-14271/CO-A.40. | 3-oxo-arachidoyl-CoA + CoA → stearoyl-CoA + acetyl-CoA | cytoplasm | 2.3.1.16 | (um01090) or (um02715) or (um03298) or (um01843) | -
RXN66-485-CPD-650/NAD//ACETOACETYL-COA/NADH/PROTON.41. | (R)-3-hydroxybutanoyl-CoA + NAD+ → acetoacetyl-CoA + NADH + H+ | cytoplasm | 1.1.1.- | um10825 | -
RXN66-485-CPD-10261/NAD//POLYMER-INST-3-KETOACYL-COA-C14-H28/NADH/PROTON.63. | (3R)-3-hydroxy-stearoyl-CoA + NAD+ → POLYMER-INST-3-KETOACYL-COA-C14-H28 + NADH + H+ | cytoplasm | 1.1.1.- | um10825 | -
KETOACYLCOATHIOL-RXN-PALMITYL-COA/ACETYL-COA//POLYMER-INST-3-KETOACYL-COA-C14-H28/CO-A.66. | POLYMER-INST-3-KETOACYL-COA-C14-H28 + CoA → palmitoyl-CoA + acetyl-CoA | cytoplasm | 2.3.1.16 | (um01090) or (um02715) or (um03298) or (um01843) | -
RXN-11026-PALMITYL-COA/OXYGEN-MOLECULE//POLYMER-INST-TRANS-D2-ENOYL-COA-C12-H24/HYDROGEN-PEROXIDE.88. | palmitoyl-CoA + oxygen → POLYMER-INST-TRANS-D2-ENOYL-COA-C12-H24 + hydrogen peroxide | cytoplasm | 1.3.3.6 | (um02028) or (um04324) or (um02208) | -
RXN-7699-POLYMER-INST-D-3-HYDROXYACYL-COA-C12-H24//POLYMER-INST-TRANS-D2-ENOYL-COA-C12-H24/WATER.88. | POLYMER-INST-TRANS-D2-ENOYL-COA-C12-H24 + H2O → POLYMER-INST-D-3-HYDROXYACYL-COA-C12-H24 | cytoplasm | 4.2.1.119 | um10038 | -
RXN66-485-POLYMER-INST-D-3-HYDROXYACYL-COA-C12-H24/NAD//3-OXOPALMITOYL-COA/NADH/PROTON.77. | POLYMER-INST-D-3-HYDROXYACYL-COA-C12-H24 + NAD+ → 3-oxo-palmitoyl-CoA + NADH + H+ | cytoplasm | 1.1.1.- | um10825 | -
KETOACYLCOATHIOL-RXN-TETRADECANOYL-COA/ACETYL-COA//3-OXOPALMITOYL-COA/CO-A.54. | 3-oxo-palmitoyl-CoA + CoA → myristoyl-CoA + acetyl-CoA | cytoplasm | 2.3.1.16 | (um01090) or (um02715) or (um03298) or (um01843) | -
KETOACYLCOATHIOL-RXN-CPD-9965/ACETYL-COA//CPD-10283/CO-A.36. | 3-oxo-behenoyl-CoA + CoA → arachidoyl-CoA + acetyl-CoA | cytoplasm | 2.3.1.16 | (um01090) or (um02715) or (um03298) or (um01843) | -